AGORA2 Escherichia coli KTE162: Fatty acid synthesis
Organism: Escherichia coli KTE162
133 reactions and 17 genes.

- 10-methyl-trans-undec-2-enoyl-ACP + H+ + NADH → 10-methyl-undecanoyl-ACP + NAD+ in the cytosol. 10-methyl-trans-undec-2-enoyl-ACPNAD+ oxidoreductase (A-specific) (EC 1.3.1.9), encoded by A31I_RS15240.
- 10-methyl-undecanoyl-ACP + H+ + Malonyl-[acyl-carrier protein] → 12-methyl-3-oxo-tridecanoyl-ACP + acyl carrier protein + CO2 in the cytosol. 10-methyl-undecanoyl-ACPmalonyl-[acyl-carrier-protein] C-acyltransferase (decarboxylating) (EC 2.3.1.41), encoded by A31I_RS16875 and A31I_RS16895.
- 12-methyl-3-oxo-tridecanoyl-ACP + H+ + NADPH ⇌ 12-methyl-3-hydroxy-tridecanoyl-ACP + NADP+ in the cytosol. 12-methyl-3-oxo-tridecanoyl-ACPNADP+ oxidoreductase (EC 1.1.1.100), encoded by A31I_RS16885 or A31I_RS19295 or A31I_RS18615 or A31I_RS00565.
- acyl carrier protein + CO2 + H2O + Myristoyl-ACP (n-C14:0ACP) + 2 NADP+ → Dodecanoyl-ACP (n-C12:0ACP) + 3 H+ + Malonyl-[acyl-carrier protein] + 2 NADPH in the cytosol. Fatty-acyl-ACP synthase (n-C14:0ACP), reversed, no gene assigned.
- Dodecanoyl-ACP (n-C12:0ACP) + H+ + Malonyl-[acyl-carrier protein] → 3-Oxotetradecanoyl-[acyl-carrier protein] + acyl carrier protein + CO2 in the cytosol. 3-oxoacyl-[acyl-carrier-protein] synthase (n-C14:0) (EC 2.3.1.41), encoded by (A31I_RS16875 and A31I_RS16895) or A31I_RS10290.
- 3-Oxotetradecanoyl-[acyl-carrier protein] + H+ + NADPH ⇌ (R)-3-Hydroxytetradecanoyl-[acyl-carrier protein] + NADP+ in the cytosol. 3-oxoacyl-[acyl-carrier-protein] reductase (n-C14:0) (EC 1.1.1.100), encoded by A31I_RS18615 or A31I_RS00565 or A31I_RS19295 or A31I_RS16885.
- (R)-3-Hydroxytetradecanoyl-[acyl-carrier protein] → H2O + trans-Tetradec-2-enoyl-[acyl-carrier protein] in the cytosol. 3-hydroxyacyl-[acyl-carrier-protein] dehydratase (n-C14:0) (EC 4.2.1.59), no gene assigned.
- H+ + NADH + trans-Tetradec-2-enoyl-[acyl-carrier protein] → Myristoyl-ACP (n-C14:0ACP) + NAD+ in the cytosol. enoyl-[acyl-carrier-protein] reductase (NADH) (n-C14:0) (EC 1.3.1.9), encoded by A31I_RS15240.
- H+ + Malonyl-[acyl-carrier protein] + Myristoyl-ACP (n-C14:0ACP) → 3-Oxohexadecanoyl-[acyl-carrier protein] + acyl carrier protein + CO2 in the cytosol. 3-oxoacyl-[acyl-carrier-protein] synthase (n-C16:0) (EC 2.3.1.41), encoded by (A31I_RS16875 and A31I_RS16895) or A31I_RS10290.
- 3-Oxohexadecanoyl-[acyl-carrier protein] + H+ + NADPH ⇌ R-3-hydroxypalmitoyl-[acyl-carrier protein] + NADP+ in the cytosol. 3-oxoacyl-[acyl-carrier-protein] reductase (n-C16:0) (EC 1.1.1.100), encoded by A31I_RS19295 or A31I_RS00565 or A31I_RS18615 or A31I_RS16885.
- R-3-hydroxypalmitoyl-[acyl-carrier protein] → H2O + trans-Hexadec-2-enoyl-[acyl-carrier protein] in the cytosol. 3-hydroxyacyl-[acyl-carrier-protein] dehydratase (n-C16:0) (EC 4.2.1.59), no gene assigned.
- H+ + NADH + trans-Hexadec-2-enoyl-[acyl-carrier protein] → NAD+ + Palmitoyl-ACP (n-C16:0ACP) in the cytosol. enoyl-[acyl-carrier-protein] reductase (NADH) (n-C16:0) (EC 1.3.1.9), encoded by A31I_RS15240.
- H+ + Malonyl-[acyl-carrier protein] + Palmitoyl-ACP (n-C16:0ACP) → 3-Oxooctadecanoyl-[acyl-carrier protein] + acyl carrier protein + CO2 in the cytosol. 3-oxoacyl-[acyl-carrier-protein] synthase (n-C18:0) (EC 2.3.1.41), encoded by A31I_RS16875 and A31I_RS16895.
- 3-Oxooctadecanoyl-[acyl-carrier protein] + H+ + NADPH ⇌ (R)-3-Hydroxyoctadecanoyl-[acyl-carrier protein] + NADP+ in the cytosol. 3-oxoacyl-[acyl-carrier-protein] reductase (n-C18:0) (EC 1.1.1.100), encoded by A31I_RS16885 or A31I_RS00565 or A31I_RS18615 or A31I_RS19295.
- (R)-3-Hydroxyoctadecanoyl-[acyl-carrier protein] → H2O + trans-octadec-2-enoyl-[acyl-carrier protein] in the cytosol. 3-hydroxyacyl-[acyl-carrier-protein] dehydratase (n-C18:0) (EC 4.2.1.59), no gene assigned.
- H+ + NADH + trans-octadec-2-enoyl-[acyl-carrier protein] → NAD+ + Octadecanoyl-ACP (n-C18:0ACP) in the cytosol. enoyl-[acyl-carrier-protein] reductase (NADH) (n-C18:0) (EC 1.3.1.9), encoded by A31I_RS15240.
- H+ + Malonyl-[acyl-carrier protein] + Octanoyl-ACP (n-C8:0ACP) → 3-Oxodecanoyl-[acyl-carrier protein] + acyl carrier protein + CO2 in the cytosol. 3-oxoacyl-[acyl-carrier-protein] synthase (n-C10:0) (EC 2.3.1.41), encoded by (A31I_RS16875 and A31I_RS16895) or A31I_RS10290.
- 3-Oxodecanoyl-[acyl-carrier protein] + H+ + NADPH ⇌ (R)-3-Hydroxydecanoyl-[acyl-carrier protein] + NADP+ in the cytosol. 3-oxoacyl-[acyl-carrier-protein] reductase (n-C10:0) (EC 1.1.1.100), encoded by A31I_RS16885 or A31I_RS19295 or A31I_RS18615 or A31I_RS00565.
- (R)-3-Hydroxydecanoyl-[acyl-carrier protein] → H2O + trans-Dec-2-enoyl-[acyl-carrier protein] in the cytosol. 3-hydroxyacyl-[acyl-carrier-protein] dehydratase (n-C10:0) (EC 4.2.1.59), no gene assigned.
- H+ + NADH + trans-Dec-2-enoyl-[acyl-carrier protein] → Decanoyl-ACP (n-C10:0ACP) + NAD+ in the cytosol. enoyl-[acyl-carrier-protein] reductase (NADH) (n-C10:0) (EC 1.3.1.9), encoded by A31I_RS15240.
- Decanoyl-ACP (n-C10:0ACP) + H+ + Malonyl-[acyl-carrier protein] → 3-Oxododecanoyl-[acyl-carrier protein] + acyl carrier protein + CO2 in the cytosol. 3-oxoacyl-[acyl-carrier-protein] synthase (n-C12:0) (EC 2.3.1.41), encoded by (A31I_RS16875 and A31I_RS16895) or A31I_RS10290.
- 3-Oxododecanoyl-[acyl-carrier protein] + H+ + NADPH ⇌ (R)-3-Hydroxydodecanoyl-[acyl-carrier protein] + NADP+ in the cytosol. 3-oxoacyl-[acyl-carrier-protein] reductase (n-C12:0) (EC 1.1.1.100), encoded by A31I_RS16885 or A31I_RS19295 or A31I_RS00565 or A31I_RS18615.
- (R)-3-Hydroxydodecanoyl-[acyl-carrier protein] → H2O + trans-Dodec-2-enoyl-[acyl-carrier protein] in the cytosol. 3-hydroxyacyl-[acyl-carrier-protein] dehydratase (n-C12:0) (EC 4.2.1.59), no gene assigned.
- H+ + NADH + trans-Dodec-2-enoyl-[acyl-carrier protein] → Dodecanoyl-ACP (n-C12:0ACP) + NAD+ in the cytosol. enoyl-[acyl-carrier-protein] reductase (NADH) (n-C12:0) (EC 1.3.1.9), encoded by A31I_RS15240.
- 10-methyl-dodecanoyl-ACP + H+ + Malonyl-[acyl-carrier protein] → 12-methyl-3-oxo-tetra-decanoyl-ACP + acyl carrier protein + CO2 in the cytosol. 10-methyl-dodecanoyl-ACPmalonyl-[acyl-carrier-protein] C-acyltransferase (decarboxylating) (EC 2.3.1.41), encoded by A31I_RS16895 and A31I_RS16875.
- 12-methyl-3-oxo-tetra-decanoyl-ACP + H+ + NADPH ⇌ 12-methyl-3-hydroxy-tetra-decanoyl-ACP + NADP+ in the cytosol. 12-methyl-3-oxo-tetra-decanoyl-ACPNADP+ oxidoreductase (EC 1.1.1.100), encoded by A31I_RS19295 or A31I_RS18615 or A31I_RS00565 or A31I_RS16885.
- 12-methyl-3-hydroxy-tetra-decanoyl-ACP → 12-methyl-trans-tetra-dec-2-enoyl-ACP + H2O in the cytosol. 12-methyl-3-hydroxy-tetra-decanoyl-ACP hydro-lyase (EC 4.2.1.59), no gene assigned.
- 12-methyl-trans-tetra-dec-2-enoyl-ACP + H+ + NADH → 12-methyl-tetra-decanoyl-ACP + NAD+ in the cytosol. 12-methyl-trans-tetra-dec-2-enoyl-ACPNAD+ oxidoreductase (A-specific) (EC 1.3.1.9), encoded by A31I_RS15240.
- 12-methyl-tetra-decanoyl-ACP + H+ + Malonyl-[acyl-carrier protein] → 14-methyl-3-oxo-hexa-decanoyl-ACP + acyl carrier protein + CO2 in the cytosol. 12-methyl-tetra-decanoyl-ACPmalonyl-[acyl-carrier-protein] C-acyltransferase (decarboxylating) (EC 2.3.1.41), encoded by A31I_RS16875 and A31I_RS16895.
- 14-methyl-3-oxo-hexa-decanoyl-ACP + H+ + NADPH ⇌ 14-methyl-3-hydroxy-hexa-decanoyl-ACP + NADP+ in the cytosol. 14-methyl-3-oxo-hexa-decanoyl-ACPNADP+ oxidoreductase (EC 1.1.1.100), encoded by A31I_RS16885 or A31I_RS19295 or A31I_RS00565 or A31I_RS18615.
- 14-methyl-3-hydroxy-hexa-decanoyl-ACP → 14-methyl-trans-hexa-dec-2-enoyl-ACP + H2O in the cytosol. 14-methyl-3-hydroxy-hexa-decanoyl-ACP hydro-lyase (EC 4.2.1.59), no gene assigned.
- 14-methyl-trans-hexa-dec-2-enoyl-ACP + H+ + NADH → 14-methyl-hexa-decanoyl-ACP + NAD+ in the cytosol. 14-methyl-trans-hexa-dec-2-enoyl-ACPNAD+ oxidoreductase (A-specific) (EC 1.3.1.9), encoded by A31I_RS15240.
- 11-methyl-dodecanoyl-ACP + H+ + Malonyl-[acyl-carrier protein] → 13-methyl-3-oxo-tetra-decanoyl-ACP + acyl carrier protein + CO2 in the cytosol. 11-methyl-dodecanoyl-ACPmalonyl-[acyl-carrier-protein] C-acyltransferase (decarboxylating) (EC 2.3.1.41), encoded by A31I_RS16875 and A31I_RS16895.
- 13-methyl-3-oxo-tetra-decanoyl-ACP + H+ + NADPH ⇌ 13-methyl-3-hydroxy-tetra-decanoyl-ACP + NADP+ in the cytosol. 13-methyl-3-oxo-tetra-decanoyl-ACPNADP+ oxidoreductase (EC 1.1.1.100), encoded by A31I_RS00565 or A31I_RS18615 or A31I_RS19295 or A31I_RS16885.
- 13-methyl-3-hydroxy-tetra-decanoyl-ACP → 13-methyl-trans-tetra-dec-2-enoyl-ACP + H2O in the cytosol. 13-methyl-3-hydroxy-tetra-decanoyl-ACP hydro-lyase (EC 4.2.1.59), no gene assigned.
- 13-methyl-trans-tetra-dec-2-enoyl-ACP + H+ + NADH → 13-methyl-tetra-decanoyl-ACP + NAD+ in the cytosol. 13-methyl-trans-tetra-dec-2-enoyl-ACPNAD+ oxidoreductase (A-specific) (EC 1.3.1.9), encoded by A31I_RS15240.
- 13-methyl-tetra-decanoyl-ACP + H+ + Malonyl-[acyl-carrier protein] → 15-methyl-3-oxo-hexa-decanoyl-ACP + acyl carrier protein + CO2 in the cytosol. 13-methyl-tetra-decanoyl-ACPmalonyl-[acyl-carrier-protein] C-acyltransferase (decarboxylating) (EC 2.3.1.41), encoded by A31I_RS16895 and A31I_RS16875.
- 15-methyl-3-oxo-hexa-decanoyl-ACP + H+ + NADPH ⇌ 15-methyl-3-hydroxy-hexa-decanoyl-ACP + NADP+ in the cytosol. 15-methyl-3-oxo-hexa-decanoyl-ACPNADP+ oxidoreductase (EC 1.1.1.100), encoded by A31I_RS19295 or A31I_RS18615 or A31I_RS00565 or A31I_RS16885.
- 15-methyl-3-hydroxy-hexa-decanoyl-ACP → 15-methyl-trans-hexa-dec-2-enoyl-ACP + H2O in the cytosol. 15-methyl-3-hydroxy-hexa-decanoyl-ACP hydro-lyase (EC 4.2.1.59), no gene assigned.
- 15-methyl-trans-hexa-dec-2-enoyl-ACP + H+ + NADH → 15-methyl-hexa-decanoyl-ACP + NAD+ in the cytosol. 15-methyl-trans-hexa-dec-2-enoyl-ACPNAD+ oxidoreductase (A-specific) (EC 1.3.1.9), encoded by A31I_RS15240.
- 12-methyl-tridecanoyl-ACP + H+ + Malonyl-[acyl-carrier protein] → 14-methyl-3-oxo-pentadecanoyl-ACP + acyl carrier protein + CO2 in the cytosol. 12-methyl-tridecanoyl-ACPmalonyl-[acyl-carrier-protein] C-acyltransferase (decarboxylating) (EC 2.3.1.41), encoded by A31I_RS16895 and A31I_RS16875.
- 14-methyl-3-oxo-pentadecanoyl-ACP + H+ + NADPH ⇌ 14-methyl-3-hydroxy-pentadecanoyl-ACP + NADP+ in the cytosol. 14-methyl-3-oxo-pentadecanoyl-ACPNADP+ oxidoreductase (EC 1.1.1.100), encoded by A31I_RS00565 or A31I_RS18615 or A31I_RS19295 or A31I_RS16885.
- 2-methylpropionyl-ACP,isobutyryl-ACP + H+ + Malonyl-[acyl-carrier protein] → 4-methyl-3-oxo-pentanoyl-ACP + acyl carrier protein + CO2 in the cytosol. 2-methylpropionyl-ACPmalonyl-[acyl-carrier-protein] C-acyltransferase (decarboxylating) (EC 2.3.1.41), encoded by A31I_RS16895 and A31I_RS16875.
- 4-methyl-3-oxo-pentanoyl-ACP + H+ + NADPH ⇌ 4-methyl-3-hydroxy-pentanoyl-ACP + NADP+ in the cytosol. 4-methyl-3-oxo-pentanoyl-ACPNADP+ oxidoreductase (EC 1.1.1.100), encoded by A31I_RS19295 or A31I_RS00565 or A31I_RS18615 or A31I_RS16885.
- 3-methylbutanoyl-ACP,isovaleryl-ACP + H+ + Malonyl-[acyl-carrier protein] → 5-methyl-3-oxo-hexanoyl-ACP + acyl carrier protein + CO2 in the cytosol. 3-methylbutanoyl-ACPmalonyl-[acyl-carrier-protein] C-acyltransferase (decarboxylating) (EC 2.3.1.41), encoded by A31I_RS16895 and A31I_RS16875.
- 5-methyl-3-oxo-hexanoyl-ACP + H+ + NADPH ⇌ 5-methyl-3-hydroxy-hexanoyl-ACP + NADP+ in the cytosol. 5-methyl-3-oxo-hexanoyl-ACPNADP+ oxidoreductase (EC 1.1.1.100), encoded by A31I_RS16885 or A31I_RS00565 or A31I_RS18615 or A31I_RS19295.
- 5-methyl-3-hydroxy-hexanoyl-ACP → 5-methyl-trans-hex-2-enoyl-ACP + H2O in the cytosol. 5-methyl-3-hydroxy-hexanoyl-ACP hydro-lyase (EC 4.2.1.59), no gene assigned.
- 5-methyl-trans-hex-2-enoyl-ACP + H+ + NADH → 5-methyl-hexanoyl-ACP + NAD+ in the cytosol. 5-methyl-trans-hex-2-enoyl-ACPNAD+ oxidoreductase (A-specific) (EC 1.3.1.9), encoded by A31I_RS15240.
- 5-methyl-hexanoyl-ACP + H+ + Malonyl-[acyl-carrier protein] → 7-methyl-3-oxo-octanoyl-ACP + acyl carrier protein + CO2 in the cytosol. 5-methyl-hexanoyl-ACPmalonyl-[acyl-carrier-protein] C-acyltransferase (decarboxylating) (EC 2.3.1.41), encoded by A31I_RS16895 and A31I_RS16875.
- 7-methyl-3-oxo-octanoyl-ACP + H+ + NADPH ⇌ 7-methyl-3-hydroxy-octanoyl-ACP + NADP+ in the cytosol. 7-methyl-3-oxo-octanoyl-ACPNADP+ oxidoreductase (EC 1.1.1.100), encoded by A31I_RS16885 or A31I_RS18615 or A31I_RS00565 or A31I_RS19295.
- 7-methyl-3-hydroxy-octanoyl-ACP → 7-methyl-trans-oct-2-enoyl-ACP + H2O in the cytosol. 7-methyl-3-hydroxy-octanoyl-ACP hydro-lyase (EC 4.2.1.59), no gene assigned.
- 7-methyl-trans-oct-2-enoyl-ACP + H+ + NADH → 7-methyl-octanoyl-ACP + NAD+ in the cytosol. 7-methyl-trans-oct-2-enoyl-ACPNAD+ oxidoreductase (A-specific) (EC 1.3.1.9), encoded by A31I_RS15240.
- 7-methyl-octanoyl-ACP + H+ + Malonyl-[acyl-carrier protein] → 9-methyl-3-oxo-decanoyl-ACP + acyl carrier protein + CO2 in the cytosol. 7-methyl-octanoyl-ACPmalonyl-[acyl-carrier-protein] C-acyltransferase (decarboxylating) (EC 2.3.1.41), encoded by A31I_RS16895 and A31I_RS16875.
- 9-methyl-3-oxo-decanoyl-ACP + H+ + NADPH ⇌ 9-methyl-3-hydroxy-decanoyl-ACP + NADP+ in the cytosol. 9-methyl-3-oxo-decanoyl-ACPNADP+ oxidoreductase (EC 1.1.1.100), encoded by A31I_RS16885 or A31I_RS00565 or A31I_RS18615 or A31I_RS19295.
- 9-methyl-3-hydroxy-decanoyl-ACP → 9-methyl-trans-dec-2-enoyl-ACP + H2O in the cytosol. 9-methyl-3-hydroxy-decanoyl-ACP hydro-lyase (EC 4.2.1.59), no gene assigned.
- 9-methyl-trans-dec-2-enoyl-ACP + H+ + NADH → 9-methyl-decanoyl-ACP + NAD+ in the cytosol. 9-methyl-trans-dec-2-enoyl-ACPNAD+ oxidoreductase (A-specific) (EC 1.3.1.9), encoded by A31I_RS15240.
- 9-methyl-decanoyl-ACP + H+ + Malonyl-[acyl-carrier protein] → 11-methyl-3-oxo-dodecanoyl-ACP + acyl carrier protein + CO2 in the cytosol. 9-methyl-decanoyl-ACPmalonyl-[acyl-carrier-protein] C-acyltransferase (decarboxylating) (EC 2.3.1.41), encoded by A31I_RS16875 and A31I_RS16895.
- 11-methyl-3-oxo-dodecanoyl-ACP + H+ + NADPH ⇌ 11-methyl-3-hydroxy-dodecanoyl-ACP + NADP+ in the cytosol. 11-methyl-3-oxo-dodecanoyl-ACPNADP+ oxidoreductase (EC 1.1.1.100), encoded by A31I_RS18615 or A31I_RS00565 or A31I_RS19295 or A31I_RS16885.
- 11-methyl-3-hydroxy-dodecanoyl-ACP → 11-methyl-trans-dodec-2-enoyl-ACP + H2O in the cytosol. 11-methyl-3-hydroxy-dodecanoyl-ACP hydro-lyase (EC 4.2.1.59), no gene assigned.
- 11-methyl-trans-dodec-2-enoyl-ACP + H+ + NADH → 11-methyl-dodecanoyl-ACP + NAD+ in the cytosol. 11-methyl-trans-dodec-2-enoyl-ACPNAD+ oxidoreductase (A-specific) (EC 1.3.1.9), encoded by A31I_RS15240.
- 2-methylbutanoyl-ACP,2-methylbutyryl-ACP + H+ + Malonyl-[acyl-carrier protein] → 4-methyl-3-oxo-hexanoyl-ACP + acyl carrier protein + CO2 in the cytosol. 4-methyl-3-oxo-hexanoyl-ACPmalonyl-[acyl-carrier-protein] C-acyltransferase (decarboxylating) (EC 2.3.1.41), encoded by A31I_RS16895 and A31I_RS16875.
- 4-methyl-3-oxo-hexanoyl-ACP + H+ + NADPH ⇌ 4-methyl-3-hydroxy-hexanoyl-ACP + NADP+ in the cytosol. 4-methyl-3-oxo-hexanoyl-ACPNADP+ oxidoreductase (EC 1.1.1.100), encoded by A31I_RS19295 or A31I_RS18615 or A31I_RS00565 or A31I_RS16885.
- 4-methyl-3-hydroxy-hexanoyl-ACP → 4-methyl-trans-hex-2-enoyl-ACP + H2O in the cytosol. 4-methyl-3-hydroxy-hexanoyl-ACP hydro-lyase (EC 4.2.1.59), no gene assigned.
- 4-methyl-trans-hex-2-enoyl-ACP + H+ + NADH → 4-methyl-hexanoyl-ACP + NAD+ in the cytosol. 4-methyl-trans-hex-2-enoyl-ACPNAD+ oxidoreductase (A-specific) (EC 1.3.1.9), encoded by A31I_RS15240.
- 4-methyl-hexanoyl-ACP + H+ + Malonyl-[acyl-carrier protein] → 6-methyl-3-oxo-octanoyl-ACP + acyl carrier protein + CO2 in the cytosol. 4-methyl-hexanoyl-ACPmalonyl-[acyl-carrier-protein] C-acyltransferase (decarboxylating) (EC 2.3.1.41), encoded by A31I_RS16895 and A31I_RS16875.
- 6-methyl-3-oxo-octanoyl-ACP + H+ + NADPH ⇌ 6-methyl-3-hydroxy-octanoyl-ACP + NADP+ in the cytosol. 6-methyl-3-oxo-octanoyl-ACPNADP+ oxidoreductase (EC 1.1.1.100), encoded by A31I_RS00565 or A31I_RS18615 or A31I_RS19295 or A31I_RS16885.
- 6-methyl-3-hydroxy-octanoyl-ACP → 6-methyl-trans-oct-2-enoyl-ACP + H2O in the cytosol. 6-methyl-3-hydroxy-octanoyl-ACP hydro-lyase (EC 4.2.1.59), no gene assigned.
- 6-methyl-trans-oct-2-enoyl-ACP + H+ + NADH → 6-methyl-octanoyl-ACP + NAD+ in the cytosol. 6-methyl-trans-oct-2-enoyl-ACPNAD+ oxidoreductase (A-specific) (EC 1.3.1.9), encoded by A31I_RS15240.
- 6-methyl-octanoyl-ACP + H+ + Malonyl-[acyl-carrier protein] → 8-methyl-3-oxo-decanoyl-ACP + acyl carrier protein + CO2 in the cytosol. 6-methyl-octanoyl-ACPmalonyl-[acyl-carrier-protein] C-acyltransferase (decarboxylating) (EC 2.3.1.41), encoded by A31I_RS16875 and A31I_RS16895.
- 8-methyl-3-oxo-decanoyl-ACP + H+ + NADPH ⇌ 8-methyl-3-hydroxy-decanoyl-ACP + NADP+ in the cytosol. 8-methyl-3-oxo-decanoyl-ACPNADP+ oxidoreductase (EC 1.1.1.100), encoded by A31I_RS16885 or A31I_RS19295 or A31I_RS00565 or A31I_RS18615.
- 8-methyl-3-hydroxy-decanoyl-ACP → 8-methyl-trans-dec-2-enoyl-ACP + H2O in the cytosol. 8-methyl-3-hydroxy-decanoyl-ACP hydro-lyase (EC 4.2.1.59), no gene assigned.
- 8-methyl-trans-dec-2-enoyl-ACP + H+ + NADH → 8-methyl-decanoyl-ACP + NAD+ in the cytosol. 8-methyl-trans-dec-2-enoyl-ACPNAD+ oxidoreductase (A-specific) (EC 1.3.1.9), encoded by A31I_RS15240.
- 8-methyl-decanoyl-ACP + H+ + Malonyl-[acyl-carrier protein] → 10-methyl-3-oxo-dodecanoyl-ACP + acyl carrier protein + CO2 in the cytosol. 8-methyl-decanoyl-ACPmalonyl-[acyl-carrier-protein] C-acyltransferase (decarboxylating) (EC 2.3.1.41), encoded by A31I_RS16895 and A31I_RS16875.
- 10-methyl-3-oxo-dodecanoyl-ACP + H+ + NADPH ⇌ 10-methyl-3-hydroxy-dodecanoyl-ACP + NADP+ in the cytosol. 10-methyl-3-oxo-dodecanoyl-ACPNADP+ oxidoreductase (EC 1.1.1.100), encoded by A31I_RS19295 or A31I_RS18615 or A31I_RS00565 or A31I_RS16885.
- 10-methyl-3-hydroxy-dodecanoyl-ACP → 10-methyl-trans-dodec-2-enoyl-ACP + H2O in the cytosol. 10-methyl-3-hydroxy-dodecanoyl-ACP hydro-lyase (EC 4.2.1.59), no gene assigned.
- 10-methyl-trans-dodec-2-enoyl-ACP + H+ + NADH → 10-methyl-dodecanoyl-ACP + NAD+ in the cytosol. 10-methyl-trans-dodec-2-enoyl-ACPNAD+ oxidoreductase (A-specific) (EC 1.3.1.9), encoded by A31I_RS15240.
- 4-methyl-pentanoyl-ACP + H+ + Malonyl-[acyl-carrier protein] → 6-methyl-3-oxo-heptanoyl-ACP + acyl carrier protein + CO2 in the cytosol. 4-methyl-pentanoyl-ACPmalonyl-[acyl-carrier-protein] C-acyltransferase (decarboxylating) (EC 2.3.1.41), encoded by A31I_RS16875 and A31I_RS16895.
- 6-methyl-3-oxo-heptanoyl-ACP + H+ + NADPH ⇌ 6-methyl-3-hydroxy-heptanoyl-ACP + NADP+ in the cytosol. 6-methyl-3-oxo-heptanoyl-ACPNADP+ oxidoreductase (EC 1.1.1.100), encoded by A31I_RS16885 or A31I_RS18615 or A31I_RS00565 or A31I_RS19295.
- Butyryl-ACP (n-C4:0ACP) + H+ + Malonyl-[acyl-carrier protein] → 3-Oxohexanoyl-[acyl-carrier protein] + acyl carrier protein + CO2 in the cytosol. 3-oxoacyl-[acyl-carrier-protein] synthase (n-C6:0) (EC 2.3.1.41), encoded by (A31I_RS16895 and A31I_RS16875) or A31I_RS10290.
- 3-Oxohexanoyl-[acyl-carrier protein] + H+ + NADPH ⇌ (R)-3-Hydroxyhexanoyl-[acyl-carrier protein] + NADP+ in the cytosol. 3-oxoacyl-[acyl-carrier-protein] reductase (n-C6:0) (EC 1.1.1.100), encoded by A31I_RS00565 or A31I_RS18615 or A31I_RS19295 or A31I_RS16885.
- (R)-3-Hydroxyhexanoyl-[acyl-carrier protein] → H2O + trans-Hex-2-enoyl-[acyl-carrier protein] in the cytosol. 3-hydroxyacyl-[acyl-carrier-protein] dehydratase (n-C6:0) (EC 4.2.1.59), no gene assigned.
- H+ + NADH + trans-Hex-2-enoyl-[acyl-carrier protein] → Hexanoyl-ACP (n-C6:0ACP) + NAD+ in the cytosol. enoyl-[acyl-carrier-protein] reductase (NADH) (n-C6:0) (EC 1.3.1.9), encoded by A31I_RS15240.
- H+ + Hexanoyl-ACP (n-C6:0ACP) + Malonyl-[acyl-carrier protein] → 3-Oxooctanoyl-[acyl-carrier protein] + acyl carrier protein + CO2 in the cytosol. 3-oxoacyl-[acyl-carrier-protein] synthase (n-C8:0) (EC 2.3.1.41), encoded by (A31I_RS16895 and A31I_RS16875) or A31I_RS10290.
- 3-Oxooctanoyl-[acyl-carrier protein] + H+ + NADPH ⇌ (R)-3-Hydroxyoctanoyl-[acyl-carrier protein] + NADP+ in the cytosol. 3-oxoacyl-[acyl-carrier-protein] reductase (n-C8:0) (EC 1.1.1.100), encoded by A31I_RS19295 or A31I_RS18615 or A31I_RS00565 or A31I_RS16885.
- (R)-3-Hydroxyoctanoyl-[acyl-carrier protein] → H2O + trans-Oct-2-enoyl-[acyl-carrier protein] in the cytosol. 3-hydroxyacyl-[acyl-carrier-protein] dehydratase (n-C8:0) (EC 4.2.1.59), no gene assigned.
- H+ + NADH + trans-Oct-2-enoyl-[acyl-carrier protein] → NAD+ + Octanoyl-ACP (n-C8:0ACP) in the cytosol. enoyl-[acyl-carrier-protein] reductase (NADH) (n-C8:0) (EC 1.3.1.9), encoded by A31I_RS15240.
- 6-methyl-heptanoyl-ACP + H+ + Malonyl-[acyl-carrier protein] → 8-methyl-3-oxo-nonanoyl-ACP + acyl carrier protein + CO2 in the cytosol. 6-methyl-heptanoyl-ACPmalonyl-[acyl-carrier-protein] C-acyltransferase (decarboxylating) (EC 2.3.1.41), encoded by A31I_RS16895 and A31I_RS16875.
- 8-methyl-3-oxo-nonanoyl-ACP + H+ + NADPH ⇌ 8-methyl-3-hydroxy-nonanoyl-ACP + NADP+ in the cytosol. 8-methyl-3-oxo-nonanoyl-ACPNADP+ oxidoreductase (EC 1.1.1.100), encoded by A31I_RS19295 or A31I_RS18615 or A31I_RS00565 or A31I_RS16885.
- 8-methyl-nonanoyl-ACP + H+ + Malonyl-[acyl-carrier protein] → 10-methyl-3-oxo-undecanoyl-ACP + acyl carrier protein + CO2 in the cytosol. 8-methyl-nonanoyl-ACPmalonyl-[acyl-carrier-protein] C-acyltransferase (decarboxylating) (EC 2.3.1.41), encoded by A31I_RS16895 and A31I_RS16875.
- 10-methyl-3-oxo-undecanoyl-ACP + H+ + NADPH ⇌ 10-methyl-3-hydroxy-undecanoyl-ACP + NADP+ in the cytosol. 10-methyl-3-oxo-undecanoyl-ACPNADP+ oxidoreductase (EC 1.1.1.100), encoded by A31I_RS19295 or A31I_RS18615 or A31I_RS00565 or A31I_RS16885.
- Acetyl-ACP + H+ + Malonyl-[acyl-carrier protein] → acyl carrier protein + Acetoacetyl-ACP + CO2 in the cytosol. beta-ketoacyl-ACP synthase (EC 2.3.1.41), encoded by (A31I_RS16875 and A31I_RS16895) or A31I_RS10290.
- Acetoacetyl-ACP + H+ + NADPH ⇌ (3R)-3-Hydroxyacyl-[acyl-carrier protein] + NADP+ in the cytosol. 3-oxoacyl-[acyl-carrier-protein] reductase (n-C4:0) (EC 1.1.1.100), encoded by A31I_RS19295 or A31I_RS18615 or A31I_RS00565 or A31I_RS16885.
- (3R)-3-Hydroxyacyl-[acyl-carrier protein] → But-2-enoyl-[acyl-carrier protein] + H2O in the cytosol. 3-hydroxyacyl-[acyl-carrier-protein] dehydratase (n-C4:0) (EC 4.2.1.59), no gene assigned.
- But-2-enoyl-[acyl-carrier protein] + H+ + NADH → Butyryl-ACP (n-C4:0ACP) + NAD+ in the cytosol. enoyl-[acyl-carrier-protein] reductase (NADH) (n-C4:0) (EC 1.3.1.9), encoded by A31I_RS15240.
- 12-methyl-trans-tridec-2-enoyl-ACP + H+ + NADH → 12-methyl-tridecanoyl-ACP + NAD+ in the cytosol. 12-methyl-trans-tridec-2-enoyl-ACPNAD+ oxidoreductase (A-specific) (EC 1.3.1.9), encoded by A31I_RS15240.
- 14-methyl-trans-pentadec-2-enoyl-ACP + H+ + NADH → 14-methyl-pentadecanoyl-ACP + NAD+ in the cytosol. 14-methyl-trans-pentadec-2-enoyl-ACPNAD+ oxidoreductase (A-specific) (EC 1.3.1.9), encoded by A31I_RS15240.
- 4-methyl-trans-pent-2-enoyl-ACP + H+ + NADH → 4-methyl-pentanoyl-ACP + NAD+ in the cytosol. 4-methyl-trans-pent-2-enoyl-ACPNAD+ oxidoreductase (A-specific) (EC 1.3.1.9), encoded by A31I_RS15240.
- 6-methyl-trans-hept-2-enoyl-ACP + H+ + NADH → 6-methyl-heptanoyl-ACP + NAD+ in the cytosol. 6-methyl-trans-hept-2-enoyl-ACPNAD+ oxidoreductase (A-specific) (EC 1.3.1.9), encoded by A31I_RS15240.
- 8-methyl-trans-non-2-enoyl-ACP + H+ + NADH → 8-methyl-nonanoyl-ACP + NAD+ in the cytosol. 8-methyl-trans-non-2-enoyl-ACPNAD+ oxidoreductase (A-specific) (EC 1.3.1.9), encoded by A31I_RS15240.
- 2-Methylprop-2-enoyl-CoA + H2O → (S)-3-Hydroxyisobutyryl-CoA in the cytosol. 3-hydroxyacyl-CoA dehydratase (3-hydroxyisobutyryl-CoA) (EC 4.2.1.17), encoded by A31I_RS10195 or WP_001059067.1 or A31I_RS02570.
- (R)-3-hydroxybutanoyl-CoA(4-) ⇌ crotonoyl-CoA(4-) + H2O in the cytosol. 3-hydroxyacyl-CoA ((R)-3-hydroxybutanoyl-CoA) (EC 4.2.1.55), encoded by A31I_RS01500 or A31I_RS00575.
- (S)-3-hydroxybutanoyl-CoA(4-) ⇌ crotonoyl-CoA(4-) + H2O in the cytosol. 3-hydroxyacyl-CoA dehydratase (3-hydroxybutanoyl-CoA) (EC 4.2.1.17), encoded by WP_001059067.1 or A31I_RS10195 or A31I_RS02570.
- 2-methylcrotonoyl-CoA(4-) + H2O ⇌ (2S,3S)-3-hydroxy-2-methylbutanoyl-CoA(4-) in the cytosol. 2-Methylprop-2-enoyl-CoA (2-Methylbut-2-enoyl-CoA) (EC 4.2.1.17), encoded by A31I_RS10195 or WP_001059067.1 or A31I_RS02570.
- (2S,3S)-3-hydroxy-2-methylbutanoyl-CoA(4-) + NAD+ ⇌ 2-methylacetoacetyl-CoA(4-) + H+ + NADH in the cytosol. 3-hydroxyacyl-CoA dehydrogenase (2-Methylacetoacetyl-CoA) (EC 1.1.1.35), encoded by (unknown gene and (A31I_RS10195 or A31I_RS02570)) or (A31I_RS10195 or A31I_RS02570).
- ATP + CoA + tetradecanoate (n-C14:0) → AMP + Diphosphate + Tetradecanoyl-CoA (n-C14:0CoA) in the cytosol. Fatty-Acid- Coenzyme A Ligase (Tetradecanoate) (EC 6.2.1.3), encoded by A31I_RS13365 or WP_001295492.1.
- ATP + CoA + Hexadecanoate (n-C16:0) → AMP + Palmitoyl-CoA (n-C16:0CoA) + Diphosphate in the cytosol. C160 Fatty Acid Activation (EC 6.2.1.3), encoded by WP_001295492.1 or A31I_RS13365.
- ATP + CoA + Hexadecenoate (n-C16:1) ⇌ AMP + Hexadecenoyl-CoA (n-C16:1CoA) + Diphosphate in the cytosol. Fatty-Acid- Coenzyme A Ligase (Hexadecenoate), encoded by WP_001295492.1 or A31I_RS13365.
- ATP + CoA + octadecanoate (n-C18:0) → AMP + Diphosphate + Stearoyl-CoA (n-C18:0CoA) in the cytosol. C180 Fatty Acid Activation (EC 6.2.1.3), encoded by A31I_RS13365 or WP_001295492.1.
- ATP + CoA + octadecenoate (n-C18:1) → AMP + Octadecenoyl-CoA (n-C18:1CoA) + Diphosphate in the cytosol. C181 Fatty Acid Activation (EC 6.2.1.3), encoded by A31I_RS13365 or WP_001295492.1.
- ATP + CoA + Fatty acid (Anteiso-C15:0) ⇌ fa4coa,Anteiso-C15:0 CoA Anteisopentadecanoyl-CoA + AMP + Diphosphate in the cytosol. fatty-acid--CoA ligase (ANTEISO15) (EC 6.2.1.3), encoded by A31I_RS13365 or WP_001295492.1.
- ATP + CoA + Fatty acid (Anteiso-C17:0) ⇌ fa12coa,Anteiso-C17:0 CoA Anteisoheptadecanoyl-CoA + AMP + Diphosphate in the cytosol. fatty-acid--CoA ligase (ANTEISO17) (EC 6.2.1.3), encoded by A31I_RS13365 or WP_001295492.1.
- ATP + CoA + Fatty acid (Iso-C14:0) ⇌ AMP + fa1coa,Iso-C14:0 CoA Isotetradecanoyl-CoA + Diphosphate in the cytosol. fatty-acid--CoA ligase (ISO14) (EC 6.2.1.3), encoded by WP_001295492.1 or A31I_RS13365.
- ATP + CoA + Fatty acid (Iso-C15:0) ⇌ AMP + fa3coa,Iso-C15:0 CoA Isopentadecanoyl-CoA + Diphosphate in the cytosol. fatty-acid--CoA ligase (ISO15) (EC 6.2.1.3), encoded by A31I_RS13365 or WP_001295492.1.
- ATP + CoA + Fatty acid (iso-C16:0) ⇌ AMP + fa6coa,Iso-C16:0 CoA Isohexadecanoyl-CoA + Diphosphate in the cytosol. fatty-acid--CoA ligase (ISO16) (EC 6.2.1.3), encoded by A31I_RS13365 or WP_001295492.1.
- ATP + CoA + Fatty acid (Iso-C17:0) ⇌ AMP + fa11coa, Iso-C17:0 CoA Isoheptadecanoyl-CoA + Diphosphate in the cytosol. fatty-acid--CoA ligase (ISO17) (EC 6.2.1.3), encoded by WP_001295492.1 or A31I_RS13365.
- Acetoacetyl-CoA + H+ + NADH ⇌ (S)-3-hydroxybutanoyl-CoA(4-) + NAD+ in the cytosol. 3-hydroxyacyl-CoA dehydrogenase (acetoacetyl-CoA) (EC 1.1.1.35), encoded by ((A31I_RS02570 or A31I_RS10195) and unknown gene) or (A31I_RS02570 or A31I_RS10195).
- 3-Oxohexanoyl-CoA + H+ + NADH ⇌ (S)-3-Hydroxyhexanoyl-CoA + NAD+ in the cytosol. 3-hydroxyacyl-CoA dehydrogenase (3-oxohexanoyl-CoA) (EC 1.1.1.35), encoded by (unknown gene and (A31I_RS10195 or A31I_RS02570)) or (A31I_RS10195 or A31I_RS02570).
- 3-Oxooctanoyl-CoA + H+ + NADH ⇌ (S)-3-Hydroxyoctanoyl-CoA + NAD+ in the cytosol. 3-hydroxyacyl-CoA dehydrogenase (3-oxooctanoyl-CoA) (EC 1.1.1.35), encoded by ((A31I_RS02570 or A31I_RS10195) and unknown gene) or (A31I_RS02570 or A31I_RS10195).
- (S)-3-Hydroxyoctanoyl-CoA ⇌ H2O + trans-Oct-2-enoyl-CoA in the cytosol. 3-hydroxyacyl-CoA dehydratase (3-hydroxyoctanoyl-CoA) (EC 4.2.1.17), encoded by WP_001059067.1 or A31I_RS10195 or A31I_RS02570.
- 3-Oxodecanoyl-CoA + H+ + NADH ⇌ (S)-3-Hydroxydecanoyl-CoA + NAD+ in the cytosol. 3-hydroxyacyl-CoA dehydrogenase (3-oxodecanoyl-CoA) (EC 1.1.1.35), encoded by ((A31I_RS02570 or A31I_RS10195) and unknown gene) or (A31I_RS10195 or A31I_RS02570).
- (S)-3-Hydroxydecanoyl-CoA ⇌ trans-Dec-2-enoyl-CoA + H2O in the cytosol. 3-hydroxyacyl-CoA dehydratase (3-hydroxydecanoyl-CoA) (EC 4.2.1.17), encoded by A31I_RS02570 or A31I_RS10195 or WP_001059067.1.
- 3-Oxododecanoyl-CoA + H+ + NADH ⇌ (S)-3-Hydroxydodecanoyl-CoA + NAD+ in the cytosol. 3-hydroxyacyl-CoA dehydrogenase (3-oxododecanoyl-CoA) (EC 1.1.1.35), encoded by ((A31I_RS02570 or A31I_RS10195) and unknown gene) or (A31I_RS10195 or A31I_RS02570).
- (S)-3-Hydroxydodecanoyl-CoA ⇌ trans-Dodec-2-enoyl-CoA + H2O in the cytosol. 3-hydroxyacyl-CoA dehydratase (3-hydroxydodecanoyl-CoA) (EC 4.2.1.17), encoded by A31I_RS02570 or A31I_RS10195 or WP_001059067.1.
- 3-Oxotetradecanoyl-CoA + H+ + NADH ⇌ (S)-3-Hydroxytetradecanoyl-CoA + NAD+ in the cytosol. 3-hydroxyacyl-CoA dehydrogenase (3-oxotetradecanoyl-CoA) (EC 1.1.1.35), encoded by ((A31I_RS10195 or A31I_RS02570) and unknown gene) or (A31I_RS02570 or A31I_RS10195).
- (S)-3-Hydroxytetradecanoyl-CoA ⇌ H2O + trans-Tetradec-2-enoyl-CoA in the cytosol. 3-hydroxyacyl-CoA dehydratase (3-hydroxytetradecanoyl-CoA) (EC 4.2.1.17), encoded by A31I_RS10195 or WP_001059067.1 or A31I_RS02570.
- 3-oxopalmitoyl-CoA(4-) + H+ + NADH ⇌ (S)-3-Hydroxyhexadecanoyl-CoA + NAD+ in the cytosol. 3-hydroxyacyl-CoA dehydrogenase (3-oxohexadecanoyl-CoA) (EC 1.1.1.35), encoded by ((A31I_RS02570 or A31I_RS10195) and unknown gene) or (A31I_RS02570 or A31I_RS10195).
- (S)-3-Hydroxyhexadecanoyl-CoA ⇌ H2O + trans-Hexadec-2-enoyl-CoA in the cytosol. 3-hydroxyacyl-CoA dehydratase (3-hydroxyhexadecanoyl-CoA) (EC 4.2.1.17), encoded by A31I_RS10195 or WP_001059067.1 or A31I_RS02570.
- (3S)-3-Hydroxyadipyl-CoA + NAD+ → H+ + NADH + 3-Oxoadipyl-CoA in the cytosol. 3-hydroxyadipyl-CoA dehydrogenase (NADH) (EC 1.1.1.35), encoded by ((A31I_RS02570 or A31I_RS10195) and unknown gene) or (A31I_RS10195 or A31I_RS02570).
- docosanoylcoa + H2O ⇌ CoA + Behenic acid + H+ in the cytosol. Palmitoyl Coenzyme A Hydrolase, encoded by A31I_RS20220 or A31I_RS11110.
- H2O + tetracosanoyl-CoA (n-C24:0CoA) ⇌ CoA + H+ + lignocerate in the cytosol. Palmitoyl Coenzyme A Hydrolase (EC 3.1.2.2), encoded by A31I_RS20220 or A31I_RS11110.
- H2O + nervonyl coenzyme A ⇌ CoA + H+ + nervonate in the cytosol. RE3237, encoded by A31I_RS11110 or A31I_RS20220.
- 11-cis-eicosenoyl-CoA + H2O ⇌ Eicosenoic acid + CoA + H+ in the cytosol. RE3238, encoded by A31I_RS20220 or A31I_RS11110.
- cis-13-docosenoyl-CoA + H2O ⇌ CoA + docosenoic acid (C22:1) + H+ in the cytosol. RE3239, encoded by A31I_RS20220 or A31I_RS11110.

Genes: A31I_RS16885, A31I_RS19295, A31I_RS18615, A31I_RS00565, A31I_RS16875, A31I_RS16895, A31I_RS10290, A31I_RS15240, WP_001059067.1, A31I_RS10195, A31I_RS02570, A31I_RS01500, A31I_RS00575, A31I_RS13365, WP_001295492.1, A31I_RS20220, A31I_RS11110